iMM904SL (BioSystemsUM/MEWpy): Valine, leucine, and isoleucine metabolism
Organism: Saccharomyces cerevisiae S288C
20 reactions and 12 genes.
The model file names no subsystems; reactions are grouped by the subsystem or pathway that their identifiers have in BiGG, VMH, KEGG or MetaCyc, so a group may be only a fragment of its pathway.

- Nicotinamide adenine dinucleotide + 3 Carboxy 2 hydroxy 4 methylpentanoate -> Nicotinamide adenine dinucleotide reduced + 3 Carboxy 4 methyl 2 oxopentanoate + H in the cytoplasm. 3-isopropylmalate dehydrogenase (EC 1.1.1.85), encoded by LEU2.
- 3 Carboxy 4 methyl 2 oxopentanoate + H -> CO2 + 4 Methyl 2 oxopentanoate in the cytoplasm. 2-Oxo-4-methyl-3-carboxypentanoate decarboxylation (EC 1.1.1.85), encoded by BAT2.
- L Glutamate + 4 Methyl 2 oxopentanoate <-> 2 Oxoglutarate + L Leucine in the cytoplasm. Leucine transaminase (EC 2.6.1.6), encoded by BAT2.
- L Isoleucine + 2 Oxoglutarate <-> S 3 Methyl 2 oxopentanoate + L Glutamate in the cytoplasm. Isoleucine transaminase (EC 2.6.1.42), encoded by BAT2.
- L Valine + 2 Oxoglutarate <-> 3 Methyl 2 oxobutanoate + L Glutamate in the cytoplasm. Valine transaminase (EC 2.6.1.42), encoded by BAT2.
- Acetyl CoA + H2O + 3 Methyl 2 oxobutanoate -> 3 Carboxy 3 hydroxy 4 methylpentanoate + H + Coenzyme A in the cytoplasm. 2-isopropylmalate synthase (EC 4.1.3.12), encoded by LEU9 or LEU4.
- H2O + 2 Isopropylmaleate <-> 3 Carboxy 3 hydroxy 4 methylpentanoate in the cytoplasm. 2-isopropylmalate hydratase (EC 4.2.1.33), encoded by LEU1.
- 2 Oxoglutarate + L Valine -> 3 Methyl 2 oxobutanoate + L Glutamate in the mitochondrion. Valine transaminase  mitochondiral (EC 2.6.1.42), encoded by BAT1.
- 3 Methyl 2 oxobutanoate + H2O + Acetyl CoA -> Coenzyme A + H + 3 Carboxy 3 hydroxy 4 methylpentanoate in the mitochondrion. 2 isopropylmalate synthase  mitochondrial (EC 4.1.3.12), encoded by LEU4.
- 2 Oxoglutarate + L Isoleucine <-> L Glutamate + S 3 Methyl 2 oxopentanoate in the mitochondrion. Isoleucine transaminase  mitochondrial (EC 2.6.1.42), encoded by BAT1.
- L Leucine + 2 Oxoglutarate <-> L Glutamate + 4 Methyl 2 oxopentanoate in the mitochondrion. Leucine transaminase  mitochondrial (EC 2.6.1.6), encoded by BAT1.
- L Threonine -> Ammonium + 2 Oxobutanoate in the cytoplasm. L-threonine deaminase (EC 4.3.1.19), encoded by CHA1 or SRY1.
- 2 Pyruvate + H -> CO2 + S 2 Acetolactate in the mitochondrion. Acetolactate synthase  mitochondrial (EC 4.1.3.18), encoded by ILV6 and ILV2.
- S 2 Acetolactate + H + Nicotinamide adenine dinucleotide phosphate reduced -> R 2 3 Dihydroxy 3 methylbutanoate + Nicotinamide adenine dinucleotide phosphate in the mitochondrion. Acetohydroxy acid isomeroreductase  mitochondrial (EC 1.1.1.86), encoded by ILV5.
- R 2 3 Dihydroxy 3 methylbutanoate -> 3 Methyl 2 oxobutanoate + H2O in the mitochondrion. Dihydroxy acid dehydratase  2 3 dihydroxy 3 methylbutanoate   mitochondrial (EC 4.2.1.9), encoded by ILV3.
- H + 3 Carboxy 4 methyl 2 oxopentanoate -> CO2 + 4 Methyl 2 oxopentanoate in the mitochondrion. 2 oxo 4 methyl 3 carboxypentanoate decarboxylation (EC 1.1.1.85), encoded by BAT1.
- 3 Carboxy 2 hydroxy 4 methylpentanoate <-> H2O + 2 Isopropylmaleate in the cytoplasm. 3-isopropylmalate dehydratase (EC 4.2.1.33), encoded by LEU1.
- Pyruvate + H + 2 Oxobutanoate -> CO2 + S 2 Aceto 2 hydroxybutanoate in the mitochondrion. 2 aceto 2 hydroxybutanoate synthase  mitochondrial (EC 4.1.3.18), encoded by ILV6 and ILV2.
- H + S 2 Aceto 2 hydroxybutanoate + Nicotinamide adenine dinucleotide phosphate reduced -> Nicotinamide adenine dinucleotide phosphate + R 2 3 Dihydroxy 3 methylpentanoate in the mitochondrion. Ketol acid reductoisomerase  2 Aceto 2 hydroxybutanoate   mitochondrial (EC 1.1.1.86), encoded by ILV5.
- R 2 3 Dihydroxy 3 methylpentanoate -> S 3 Methyl 2 oxopentanoate + H2O in the mitochondrion. Dihydroxy acid dehydratase  2 3 dihydroxy 3 methylpentanoate   mitochondrial (EC 4.2.1.9), encoded by ILV3.